# Citrate cycle (TCA cycle) - Streptococcus pneumoniae 670-6B (serotype 6B)
KEGG pathway snb00020
Organism: Streptococcus pneumoniae 670-6B (serotype 6B) (Prokaryotes > Bacteria > Bacilli > Streptococcus)
Derived from the reference map by orthology, which does not show that the pathway is active here.
Class: Metabolism > Carbohydrate metabolism

The citrate cycle (TCA cycle, Krebs cycle) is an important aerobic pathway for the final steps of the oxidation of carbohydrates and fatty acids. The cycle starts with acetyl-CoA, the activated form of acetate, derived from glycolysis and pyruvate oxidation for carbohydrates and from beta oxidation of fatty acids. The two-carbon acetyl group in acetyl-CoA is transferred to the four-carbon compound of oxaloacetate to form the six-carbon compound of citrate. In a series of reactions two carbons in citrate are oxidized to CO2 and the reaction pathway supplies NADH for use in the oxidative phosphorylation and other metabolic processes. The pathway also supplies important precursor metabolites including 2-oxoglutarate. At the end of the cycle the remaining four-carbon part is transformed back to oxaloacetate. According to the genome sequence data, many organisms seem to lack genes for the full cycle, but contain genes for specific segments.

Pyruvate oxidation, pyruvate => acetyl-CoA (module M00307, complete in this genome)
Step 1: Pyruvate + Thiamin diphosphate => 2-(alpha-Hydroxyethyl)thiamine diphosphate. Pyruvate + Thiamin diphosphate <=> 2-(alpha-Hydroxyethyl)thiamine diphosphate + CO2 (R00014, EC 1.2.4.1). Catalysed by pyruvate dehydrogenase E1 component subunit alpha: SP670_1108; pyruvate dehydrogenase E1 component subunit beta: SP670_1109.
Step 2: 2-(alpha-Hydroxyethyl)thiamine diphosphate + Enzyme N6-(lipoyl)lysine <=> [Dihydrolipoyllysine-residue acetyltransferase] S-acetyldihydrolipoyllysine + Thiamin diphosphate (R03270, EC 1.2.4.1). Catalysed by pyruvate dehydrogenase E1 component subunit alpha: SP670_1108; pyruvate dehydrogenase E1 component subunit beta: SP670_1109.
Step 3: [Dihydrolipoyllysine-residue acetyltransferase] S-acetyldihydrolipoyllysine <=> Acetyl-CoA + Enzyme N6-(dihydrolipoyl)lysine. Acetyl-CoA + Enzyme N6-(dihydrolipoyl)lysine <=> CoA + [Dihydrolipoyllysine-residue acetyltransferase] S-acetyldihydrolipoyllysine (R02569, EC 2.3.1.12). Catalysed by pyruvate dehydrogenase E2 component (dihydrolipoyllysine-residue acetyltransferase): SP670_1110.
Alternative to steps 1-3: Pyruvate => Acetyl-CoA. Pyruvate + CoA + NAD+ <=> Acetyl-CoA + CO2 + NADH + H+ (R00209, EC 1.2.1.104). Catalysed by pyruvate dehydrogenase E1 component subunit alpha: SP670_1108; pyruvate dehydrogenase E1 component subunit beta: SP670_1109; dihydrolipoyl dehydrogenase: lpdA (SP670_1111); pyruvate dehydrogenase E2 component (dihydrolipoyllysine-residue acetyltransferase): SP670_1110.
Step 4: Enzyme N6-(dihydrolipoyl)lysine <=> Enzyme N6-(lipoyl)lysine. Enzyme N6-(dihydrolipoyl)lysine + NAD+ <=> Enzyme N6-(lipoyl)lysine + NADH + H+ (R07618, EC 1.8.1.4). Catalysed by dihydrolipoyl dehydrogenase: lpdA.

Compounds on the reference map, across all species
Pyruvate; Acetyl-CoA; 2-Oxoglutarate; Oxaloacetate; Succinate; Thiamin diphosphate; Phosphoenolpyruvate; Succinyl-CoA; Fumarate; (S)-Malate; Citrate; Isocitrate; cis-Aconitate; 2-(alpha-Hydroxyethyl)thiamine diphosphate; Oxalosuccinate; 3-Carboxy-1-hydroxypropyl-ThPP; Enzyme N6-(lipoyl)lysine; Enzyme N6-(dihydrolipoyl)lysine; [Dihydrolipoyllysine-residue succinyltransferase] S-succinyldihydrolipoyllysine; [Dihydrolipoyllysine-residue acetyltransferase] S-acetyldihydrolipoyllysine

Modules complete in this genome
Pyruvate oxidation, pyruvate => acetyl-CoA (M00307)

Related pathways
Glycolysis / Gluconeogenesis; Ascorbate and aldarate metabolism; Fatty acid biosynthesis; Oxidative phosphorylation; Arginine biosynthesis; Alanine, aspartate and glutamate metabolism; Valine, leucine and isoleucine degradation; D-Amino acid metabolism; Glyoxylate and dicarboxylate metabolism
